2-Oxocarboxylic acid metabolism - Cyanobacterium sp. HL-69
KEGG pathway cyl01210
Organism: Cyanobacterium sp. HL-69 (Prokaryotes > Bacteria > Cyanobacteriota > Cyanobacterium)
Genes are placed on KEGG's reference pathway by orthology. The organism may not use every step.
Class: Pathway map

2-Oxocarboxylic acids, also called 2-oxo acids and alpha-keto acids, are the most elementary set of metabolites that includes pyruvate (2-oxopropanoate), 2-oxobutanoate, oxaloacetate (2-oxosuccinate) and 2-oxoglutarate. This diagram illustrates the architecture of chain extension and modification reaction modules for 2-oxocarboxylic acids. The chain extension module RM001 is a tricarboxylic pathway where acetyl-CoA derived carbon is used to extend the chain length by one. The chain modification modules RM002 (including RM032) and RM033, together with a reductive amination step (RC00006 or RC00036), generate basic and branched-chain amino acids, respectively. The modification module RM030 is used in the biosynthesis of glucosinolates, a class of plant secondary metabolites, for conversion to oxime followed by addition of thio-glucose moiety. Furthermore, the chain extension from 2-oxoadipate to 2-oxosuberate is followed by coenzyme B biosynthesis in methonogenic archaea.

## Valine/isoleucine biosynthesis, pyruvate => valine / 2-oxobutanoate => isoleucine (module M00019, complete in this genome)
Step 1: Pyruvate => (S)-2-Acetolactate. (S)-2-Acetolactate + CO2 <=> 2 Pyruvate (R00226, EC 2.2.1.6). Catalysed by acetolactate synthase I/II/III large subunit: ilvB (AA637_00355), AA637_15145; acetolactate synthase I/III small subunit: ilvN (AA637_05760).
Step 2: (S)-2-Acetolactate <=> 3-Hydroxy-3-methyl-2-oxobutanoic acid (R05071, EC 1.1.1.86). Catalysed by ketol-acid reductoisomerase: ilvC (AA637_08665).
Step 3: 3-Hydroxy-3-methyl-2-oxobutanoic acid => (R)-2,3-Dihydroxy-3-methylbutanoate. (R)-2,3-Dihydroxy-3-methylbutanoate + NADP+ <=> 3-Hydroxy-3-methyl-2-oxobutanoic acid + NADPH + H+ (R04440, EC 1.1.1.86). Catalysed by ketol-acid reductoisomerase: ilvC.
  Alternative to steps 2-3: (S)-2-Acetolactate => (R)-2,3-Dihydroxy-3-methylbutanoate. (R)-2,3-Dihydroxy-3-methylbutanoate + NADP+ <=> (S)-2-Acetolactate + NADPH + H+ (R04439, EC 1.1.1.86). Catalysed by ketol-acid reductoisomerase: ilvC.
Step 4: (R)-2,3-Dihydroxy-3-methylbutanoate => 3-Methyl-2-oxobutanoic acid. (R)-2,3-Dihydroxy-3-methylbutanoate <=> 3-Methyl-2-oxobutanoic acid + H2O (R04441, EC 4.2.1.9). Catalysed by dihydroxy-acid dehydratase: ilvD (AA637_10005).
Step 5: 3-Methyl-2-oxobutanoic acid <=> L-Valine. L-Valine + 2-Oxoglutarate <=> 3-Methyl-2-oxobutanoic acid + L-Glutamate (R01214, EC 2.6.1.42). Catalysed by branched-chain amino acid aminotransferase: ilvE (AA637_06770).
Step 6: New starting compound: 2-Oxobutanoate => (S)-2-Aceto-2-hydroxybutanoate. Pyruvate + 2-Oxobutanoate <=> (S)-2-Aceto-2-hydroxybutanoate + CO2 (R08648, EC 2.2.1.6). Catalysed by acetolactate synthase I/II/III large subunit: ilvB, AA637_15145; acetolactate synthase I/III small subunit: ilvN.
Step 7: (S)-2-Aceto-2-hydroxybutanoate <=> (R)-3-Hydroxy-3-methyl-2-oxopentanoate (R05069, EC 1.1.1.86). Catalysed by ketol-acid reductoisomerase: ilvC.
Step 8: (R)-3-Hydroxy-3-methyl-2-oxopentanoate => (R)-2,3-Dihydroxy-3-methylpentanoate. (R)-2,3-Dihydroxy-3-methylpentanoate + NADP+ <=> (R)-3-Hydroxy-3-methyl-2-oxopentanoate + NADPH + H+ (R05068, EC 1.1.1.86). Catalysed by ketol-acid reductoisomerase: ilvC.
Step 9: (R)-2,3-Dihydroxy-3-methylpentanoate => (S)-3-Methyl-2-oxopentanoic acid. (R)-2,3-Dihydroxy-3-methylpentanoate <=> (S)-3-Methyl-2-oxopentanoic acid + H2O (R05070, EC 4.2.1.9). Catalysed by dihydroxy-acid dehydratase: ilvD.
Step 10: (S)-3-Methyl-2-oxopentanoic acid <=> L-Isoleucine. L-Isoleucine + 2-Oxoglutarate <=> (S)-3-Methyl-2-oxopentanoic acid + L-Glutamate (R02199, EC 2.6.1.42). Catalysed by branched-chain amino acid aminotransferase: ilvE.

## Citrate cycle, first carbon oxidation, oxaloacetate => 2-oxoglutarate (module M00010, complete in this genome)
Step 1: Oxaloacetate + Acetyl-CoA => Citrate. Citrate + CoA <=> Acetyl-CoA + H2O + Oxaloacetate (R00351, EC 2.3.3.1, 2.3.3.5). Catalysed by citrate synthase: gltA (AA637_15235).
Step 2: Citrate => Isocitrate. Citrate <=> cis-Aconitate + H2O (R01325, EC 4.2.1.3). Catalysed by aconitate hydratase 2 / 2-methylisocitrate dehydratase: acnB (AA637_15225). Then: Isocitrate <=> cis-Aconitate + H2O (R01900, EC 4.2.1.3). Catalysed by aconitate hydratase 2 / 2-methylisocitrate dehydratase: acnB. Alternatively: Citrate <=> Isocitrate (R01324, EC 4.2.1.3). Catalysed by aconitate hydratase 2 / 2-methylisocitrate dehydratase: acnB.
Step 3: Isocitrate => 2-Oxoglutarate. Isocitrate + NADP+ <=> Oxalosuccinate + NADPH + H+ (R01899, EC 1.1.1.42). Catalysed by isocitrate dehydrogenase: icd (AA637_00535). Then: Oxalosuccinate <=> 2-Oxoglutarate + CO2 (R00268, EC 1.1.1.42). Catalysed by isocitrate dehydrogenase: icd. Alternatively: Isocitrate + NADP+ <=> 2-Oxoglutarate + CO2 + NADPH + H+ (R00267, EC 1.1.1.42). Catalysed by isocitrate dehydrogenase: icd.

## Leucine biosynthesis, 2-oxoisovalerate => 2-oxoisocaproate (module M00432, complete in this genome)
Step 1: 3-Methyl-2-oxobutanoic acid + Acetyl-CoA => alpha-Isopropylmalate. alpha-Isopropylmalate + CoA <=> Acetyl-CoA + 3-Methyl-2-oxobutanoic acid + H2O (R01213, EC 2.3.3.13). Catalysed by 2-isopropylmalate synthase: leuA (AA637_00170), AA637_02795.
Step 2: alpha-Isopropylmalate => (2R,3S)-3-Isopropylmalate. alpha-Isopropylmalate <=> 2-Isopropylmaleate + H2O (R03968, EC 4.2.1.33). Catalysed by 3-isopropylmalate/(R)-2-methylmalate dehydratase large subunit: leuC (AA637_09275); 3-isopropylmalate/(R)-2-methylmalate dehydratase small subunit: leuD (AA637_05485). Then: (2R,3S)-3-Isopropylmalate <=> 2-Isopropylmaleate + H2O (R04001, EC 4.2.1.33). Catalysed by 3-isopropylmalate/(R)-2-methylmalate dehydratase large subunit: leuC; 3-isopropylmalate/(R)-2-methylmalate dehydratase small subunit: leuD.
Step 3: (2R,3S)-3-Isopropylmalate => 4-Methyl-2-oxopentanoate. (2R,3S)-3-Isopropylmalate + NAD+ <=> (2S)-2-Isopropyl-3-oxosuccinate + NADH + H+ (R04426, EC 1.1.1.85). Catalysed by 3-isopropylmalate dehydrogenase: leuB (AA637_13995). Then: 4-Methyl-2-oxopentanoate + CO2 <=> (2S)-2-Isopropyl-3-oxosuccinate (R01652). Non-enzymatic.

## Ornithine biosynthesis, glutamate => ornithine (module M00028, partly present)
Step 1: L-Glutamate => N-Acetyl-L-glutamate. Reaction R00259. No gene is listed for this step.
Step 2: N-Acetyl-L-glutamate => N-Acetyl-L-glutamate 5-phosphate. ATP + N-Acetyl-L-glutamate <=> ADP + N-Acetyl-L-glutamate 5-phosphate (R02649, EC 2.7.2.8). Catalysed by acetylglutamate kinase: argB (AA637_10750).
Step 3: N-Acetyl-L-glutamate 5-phosphate => N-Acetyl-L-glutamate 5-semialdehyde. N-Acetyl-L-glutamate 5-semialdehyde + Orthophosphate + NADP+ <=> N-Acetyl-L-glutamate 5-phosphate + NADPH + H+ (R03443, EC 1.2.1.38). Catalysed by N-acetyl-gamma-glutamyl-phosphate reductase: argC (AA637_14490).
Step 4: N-Acetyl-L-glutamate 5-semialdehyde => N-Acetylornithine. N-Acetylornithine + 2-Oxoglutarate <=> N-Acetyl-L-glutamate 5-semialdehyde + L-Glutamate (R02283, EC 2.6.1.11). Catalysed by acetylornithine/N-succinyldiaminopimelate aminotransferase: argD (AA637_07720).
Step 5: N-Acetylornithine => L-Ornithine. Reaction R00669 or R02282. No gene is listed for this step.

## Isoleucine biosynthesis, pyruvate => 2-oxobutanoate (module M00535, partly present)
Step 1: Pyruvate => (R)-2-Methylmalate. Reaction R07399. No gene is listed for this step.
Step 2: (R)-2-Methylmalate => 2-Methylmaleate. (R)-2-Methylmalate <=> 2-Methylmaleate + H2O (R03896, EC 4.2.1.35). Catalysed by 3-isopropylmalate/(R)-2-methylmalate dehydratase large subunit: leuC; 3-isopropylmalate/(R)-2-methylmalate dehydratase small subunit: leuD.
Step 3: 2-Methylmaleate => D-erythro-3-Methylmalate. 2-Methylmaleate + H2O <=> D-erythro-3-Methylmalate (R03898, EC 4.2.1.35). Catalysed by 3-isopropylmalate/(R)-2-methylmalate dehydratase large subunit: leuC; 3-isopropylmalate/(R)-2-methylmalate dehydratase small subunit: leuD.
Step 4: D-erythro-3-Methylmalate => 2-Oxobutanoate. 2-Oxobutanoate + CO2 + NADH + H+ <=> D-erythro-3-Methylmalate + NAD+ (R00994, EC 1.1.1.85). Catalysed by 3-isopropylmalate dehydrogenase: leuB.

## Further reactions
  L-Aspartate => 4-Phospho-L-aspartate. ATP + L-Aspartate <=> ADP + 4-Phospho-L-aspartate (R00480, EC 2.7.2.4). Catalysed by aspartate kinase: lysC (AA637_13295).
  4-Phospho-L-aspartate => L-Aspartate 4-semialdehyde. L-Aspartate 4-semialdehyde + Orthophosphate + NADP+ <=> 4-Phospho-L-aspartate + NADPH + H+ (R02291, EC 1.2.1.11). Catalysed by aspartate-semialdehyde dehydrogenase: asd (AA637_07010).
  Links 2-Oxoglutarate + L-Phenylalanine and L-Glutamate + Phenylpyruvate. L-Phenylalanine + 2-Oxoglutarate <=> Phenylpyruvate + L-Glutamate (R00694, EC 2.6.1.1). Catalysed by aspartate aminotransferase: aspB (AA637_06515).
  Links 2-Oxoglutarate + L-Tyrosine and L-Glutamate + 3-(4-Hydroxyphenyl)pyruvate. L-Tyrosine + 2-Oxoglutarate <=> 3-(4-Hydroxyphenyl)pyruvate + L-Glutamate (R00734, EC 2.6.1.1). Catalysed by aspartate aminotransferase: aspB.
  2-Oxoglutarate => Succinyl-CoA. 2-Oxoglutarate + CoA + NAD+ <=> Succinyl-CoA + CO2 + NADH + H+ (R08549, EC 1.2.1.105). Catalysed by dihydrolipoyl dehydrogenase: pdhD (AA637_08720).
  2-Oxoadipate => Glutaryl-CoA. 2-Oxoadipate + CoA + NAD+ <=> Glutaryl-CoA + CO2 + NADH + H+ (R01933, EC 1.2.1.-). Catalysed by dihydrolipoyl dehydrogenase: pdhD.
  Pyruvate => Acetyl-CoA. Pyruvate + CoA + NAD+ <=> Acetyl-CoA + CO2 + NADH + H+ (R00209, EC 1.2.1.104). Catalysed by pyruvate dehydrogenase E1 component subunit alpha: pdhA (AA637_00635); pyruvate dehydrogenase E1 component subunit beta: pdhB (AA637_12975); dihydrolipoyl dehydrogenase: pdhD; pyruvate dehydrogenase E2 component (dihydrolipoyllysine-residue acetyltransferase): pdhC (AA637_00330).
  3-Methyl-2-oxobutanoic acid => 2-Methylpropanoyl-CoA. 3-Methyl-2-oxobutanoic acid + CoA + NAD+ <=> 2-Methylpropanoyl-CoA + CO2 + NADH + H+ (R01210, EC 1.2.1.25). Catalysed by dihydrolipoyl dehydrogenase: pdhD.
  2-Oxobutanoate <=> (S)-2-Aminobutanoate. (S)-2-Aminobutanoate + 2-Oxoglutarate <=> 2-Oxobutanoate + L-Glutamate (R10991, EC 2.6.1.42). Catalysed by branched-chain amino acid aminotransferase: ilvE.
  (S)-3-Methyl-2-oxopentanoic acid => (S)-2-Methylbutanoyl-CoA. (S)-3-Methyl-2-oxopentanoic acid + CoA + NAD+ <=> (S)-2-Methylbutanoyl-CoA + CO2 + NADH + H+ (R03171, EC 1.2.1.25). Catalysed by dihydrolipoyl dehydrogenase: pdhD.
  Oxaloacetate <=> L-Aspartate. L-Aspartate + 2-Oxoglutarate <=> Oxaloacetate + L-Glutamate (R00355, EC 2.6.1.1). Catalysed by aspartate aminotransferase: aspB.
  alpha-Isopropylmalate => (2R,3S)-3-Isopropylmalate. (2R,3S)-3-Isopropylmalate <=> alpha-Isopropylmalate (R10170, EC 4.2.1.33). Catalysed by 3-isopropylmalate/(R)-2-methylmalate dehydratase large subunit: leuC; 3-isopropylmalate/(R)-2-methylmalate dehydratase small subunit: leuD.
  (2R,3S)-3-Isopropylmalate => 4-Methyl-2-oxopentanoate. (2R,3S)-3-Isopropylmalate + NAD+ <=> 4-Methyl-2-oxopentanoate + CO2 + NADH + H+ (R10052, EC 1.1.1.85). Catalysed by 3-isopropylmalate dehydrogenase: leuB.
  4-Methyl-2-oxopentanoate <=> L-Leucine. L-Leucine + 2-Oxoglutarate <=> 4-Methyl-2-oxopentanoate + L-Glutamate (R01090, EC 2.6.1.42). Catalysed by branched-chain amino acid aminotransferase: ilvE.
  4-Methyl-2-oxopentanoate => 3-Methylbutanoyl-CoA. 4-Methyl-2-oxopentanoate + CoA + NAD+ <=> 3-Methylbutanoyl-CoA + CO2 + NADH + H+ (R01651, EC 1.2.1.25). Catalysed by dihydrolipoyl dehydrogenase: pdhD.
  2-(2'-Methylthio)ethylmalic acid <=> 3-(2'-Methylthio)ethylmalic acid (R08620, EC 4.2.1.170). Catalysed by 3-isopropylmalate/(R)-2-methylmalate dehydratase large subunit: leuC.
  Links 2-Oxo-5-methylthiopentanoic acid and Homomethionine. 2-Oxo-5-methylthiopentanoic acid + L-Amino acid <=> Homomethionine + 2-Oxo acid (R08622, EC 2.6.1.-). Catalysed by branched-chain amino acid aminotransferase: ilvE.
  2-(3'-Methylthio)propylmalic acid <=> 3-(3'-Methylthio)propylmalic acid (R08624, EC 4.2.1.170). Catalysed by 3-isopropylmalate/(R)-2-methylmalate dehydratase large subunit: leuC.
  Links 2-Oxo-6-methylthiohexanoic acid and Dihomomethionine. 2-Oxo-6-methylthiohexanoic acid + L-Amino acid <=> Dihomomethionine + 2-Oxo acid (R08626, EC 2.6.1.-). Catalysed by branched-chain amino acid aminotransferase: ilvE.
  2-(4'-Methylthio)butylmalic acid <=> 3-(4'-Methylthio)butylmalic acid (R08628, EC 4.2.1.170). Catalysed by 3-isopropylmalate/(R)-2-methylmalate dehydratase large subunit: leuC.
  2-(5'-Methylthio)pentylmalic acid <=> 3-(5'-Methylthio)pentylmalic acid (R08634, EC 4.2.1.170). Catalysed by 3-isopropylmalate/(R)-2-methylmalate dehydratase large subunit: leuC.
  2-(6'-Methylthio)hexylmalic acid <=> 3-(6'-Methylthio)hexylmalic acid (R08641, EC 4.2.1.170). Catalysed by 3-isopropylmalate/(R)-2-methylmalate dehydratase large subunit: leuC.
  2-(7'-Methylthio)heptylmalic acid <=> 3-(7'-Methylthio)heptylmalic acid (R08645, EC 4.2.1.170). Catalysed by 3-isopropylmalate/(R)-2-methylmalate dehydratase large subunit: leuC.

## Modules complete in this genome
  Valine/isoleucine biosynthesis, pyruvate => valine / 2-oxobutanoate => isoleucine (M00019)
  Citrate cycle, first carbon oxidation, oxaloacetate => 2-oxoglutarate (M00010)
  Leucine biosynthesis, 2-oxoisovalerate => 2-oxoisocaproate (M00432)
  Pyruvate oxidation, pyruvate => acetyl-CoA (M00307)

## Related pathways
  Citrate cycle (TCA cycle); Arginine biosynthesis; Alanine, aspartate and glutamate metabolism; Glycine, serine and threonine metabolism; Cysteine and methionine metabolism; Valine, leucine and isoleucine biosynthesis; Lysine biosynthesis; Lysine degradation; Pyruvate metabolism; Propanoate metabolism; Methane metabolism
